One subsystem of Automatically generated model for Zebrafish-Skin-wt - Zebrafish-Skin-wt (SimonLammmm/ad-pd-retinoid), a genome-scale metabolic model of an organism or community that the file does not name: 5 reactions.
The model file names no subsystems; reactions are grouped by the subsystem or pathway that their identifiers have in BiGG, VMH, KEGG or MetaCyc, so a group may be only a fragment of its pathway.

1. UTP:alpha-D-glucose-1-phosphate uridylyltransferase [cytosol], EC 2.7.7.9
   UTP + D-Glucose 1-phosphate => Diphosphate + UDPglucose  (cytoplasm)
   KEGG R00289

2. sucrose glucohydrolase [plasma membrane], EC 3.2.1.20
   H2O + Sucrose => D-glucose + D-Fructose  (extracellular space)
   KEGG R00801

3. ATP:D-galactose 1-phosphotransferase [cytosol], EC 2.7.1.6
   ATP + D-Galactose => ADP + Alpha-D-Galactose 1-phosphate  (cytoplasm)
   KEGG R01092

4. galactitol:NAD+ 1-oxidoreductase [cytosol], EC 1.1.1.21
   NADH + H+ + D-Galactose <=> NAD+ + Galactitol  (cytoplasm)
   KEGG R01093

5. galactitol:NADP+ 1-oxidoreductase [cytosol], EC 1.1.1.21
   NADPH + H+ + D-Galactose <=> NADP+ + Galactitol  (cytoplasm)
   KEGG R01095

Subsystem: Galactose metabolism